RM11 (cdanielmachado/yeast_36_strains): Methylglyoxal Metabolism
Organism: Saccharomyces cerevisiae S288C
5 reactions and 4 genes.
The model file names no subsystems; reactions are grouped by the subsystem or pathway that their identifiers have in BiGG, VMH, KEGG or MetaCyc, so a group may be only a fragment of its pathway.

reaction | equation | compartment | EC | gene rule | PMID
Aminoacetone:oxygen oxidoreductase(deaminating)(flavin-containing) | Aminoacetone + H2O + O2 → Hydrogen peroxide + Methylglyoxal + Ammonium | cytosol | 1.4.3.21, 1.4.3.4, 1.4.3.6 | - | -
L-Lactaldehyde:NADP+ 1-oxidoreductase | H+ + Methylglyoxal + NADPH → L-Lactaldehyde + NADP+ | cytosol | 1.1.1.283, 1.2.1.49 | GRE2 or GRE3 | -
Lactoylglutathione lyase | Reduced glutathione + Methylglyoxal → (R)-S-Lactoylglutathione | cytosol | 4.4.1.5 | GLO1 | -
Hydroxyacylglutathione hydrolase | H2O + (R)-S-Lactoylglutathione → Reduced glutathione + H+ + D-Lactate | cytosol | 3.1.2.6 | GLO2 | -
Methylglyoxal synthase | Dihydroxyacetone phosphate → Methylglyoxal + Phosphate | cytosol | 4.2.3.3 | - | -

Genes: GLO2, GRE2, GRE3, GLO1